A KEGG organism pathway
Organism: Bordetella bronchiseptica RB50 (Prokaryotes > Bacteria > Betaproteobacteria > Bordetella)
The steps and any description are KEGG's general ones. This genome's genes are matched to them by orthology.

[Reaction sequence 1]
1. L-Aspartate => 4-Phospho-L-aspartate. ATP + L-Aspartate <=> ADP + 4-Phospho-L-aspartate (R00480, EC 2.7.2.4). Catalysed by aspartate kinase: ask (BB1739).
2. 4-Phospho-L-aspartate => L-Aspartate 4-semialdehyde. L-Aspartate 4-semialdehyde + Orthophosphate + NADP+ <=> 4-Phospho-L-aspartate + NADPH + H+ (R02291, EC 1.2.1.11). Catalysed by aspartate-semialdehyde dehydrogenase: asd (BB2133).
3. L-Aspartate 4-semialdehyde => (2S,4S)-4-Hydroxy-2,3,4,5-tetrahydrodipicolinate. L-Aspartate 4-semialdehyde + Pyruvate <=> (2S,4S)-4-Hydroxy-2,3,4,5-tetrahydrodipicolinate + H2O (R10147, EC 4.3.3.7). Catalysed by 4-hydroxy-tetrahydrodipicolinate synthase: BB0102, dapA (BB0686), dapA (BB1108), dapA (BB1656), BB3070, BB4720.
4. (2S,4S)-4-Hydroxy-2,3,4,5-tetrahydrodipicolinate => 2,3,4,5-Tetrahydrodipicolinate. 2,3,4,5-Tetrahydrodipicolinate + NAD+ + H2O <=> (2S,4S)-4-Hydroxy-2,3,4,5-tetrahydrodipicolinate + NADH + H+ (R04198, EC 1.17.1.8). Catalysed by 4-hydroxy-tetrahydrodipicolinate reductase: dapB (BB3944). Alternatively: 2,3,4,5-Tetrahydrodipicolinate + NADP+ + H2O <=> (2S,4S)-4-Hydroxy-2,3,4,5-tetrahydrodipicolinate + NADPH + H+ (R04199, EC 1.17.1.8). Catalysed by 4-hydroxy-tetrahydrodipicolinate reductase: dapB.
5. 2,3,4,5-Tetrahydrodipicolinate => N-Succinyl-2-L-amino-6-oxoheptanedioate. Succinyl-CoA + 2,3,4,5-Tetrahydrodipicolinate + H2O <=> CoA + N-Succinyl-2-L-amino-6-oxoheptanedioate (R04365, EC 2.3.1.117). Catalysed by 2,3,4,5-tetrahydropyridine-2,6-dicarboxylate N-succinyltransferase: dapD (BB2183).
6. N-Succinyl-2-L-amino-6-oxoheptanedioate <=> N-Succinyl-LL-2,6-diaminoheptanedioate. N-Succinyl-LL-2,6-diaminoheptanedioate + 2-Oxoglutarate <=> N-Succinyl-2-L-amino-6-oxoheptanedioate + L-Glutamate (R04475, EC 2.6.1.17). Catalysed by acetylornithine/N-succinyldiaminopimelate aminotransferase: argD (BB1988), argM (BB4951); N-succinyldiaminopimelate aminotransferase: dapC (BB2184).
7. N-Succinyl-LL-2,6-diaminoheptanedioate => LL-2,6-Diaminoheptanedioate. N-Succinyl-LL-2,6-diaminoheptanedioate + H2O <=> Succinate + LL-2,6-Diaminoheptanedioate (R02734, EC 3.5.1.18). Catalysed by succinyl-diaminopimelate desuccinylase: dapE (BB2182), BB2360.
8. LL-2,6-Diaminoheptanedioate <=> meso-2,6-Diaminoheptanedioate (R02735, EC 5.1.1.7). Catalysed by diaminopimelate epimerase: dapF (BB0192).
9. meso-2,6-Diaminoheptanedioate => L-Lysine. meso-2,6-Diaminoheptanedioate <=> L-Lysine + CO2 (R00451, EC 4.1.1.20). Catalysed by diaminopimelate decarboxylase: lysA (BB0068).

[Further reactions]
  2-Oxoadipate <=> L-2-Aminoadipate. L-2-Aminoadipate + 2-Oxoglutarate <=> 2-Oxoadipate + L-Glutamate (R01939, EC 2.6.1.39). Catalysed by 2-aminoadipate transaminase: BB0100, BB0240.
  meso-2,6-Diaminoheptanedioate => UDP-N-acetylmuramoyl-L-alanyl-gamma-D-glutamyl-meso-2,6-diaminopimelate. ATP + UDP-N-acetylmuramoyl-L-alanyl-D-glutamate + meso-2,6-Diaminoheptanedioate <=> ADP + Orthophosphate + UDP-N-acetylmuramoyl-L-alanyl-gamma-D-glutamyl-meso-2,6-diaminopimelate (R02788, EC 6.3.2.13). Catalysed by MurE/MurF fusion protein: murE (BB4202).
  UDP-N-acetylmuramoyl-L-alanyl-gamma-D-glutamyl-meso-2,6-diaminopimelate => UDP-N-acetylmuramoyl-L-alanyl-D-glutamyl-6-carboxy-L-lysyl-D-alanyl-D-alanine. ATP + UDP-N-acetylmuramoyl-L-alanyl-gamma-D-glutamyl-meso-2,6-diaminopimelate + D-Alanyl-D-alanine <=> ADP + Orthophosphate + UDP-N-acetylmuramoyl-L-alanyl-D-glutamyl-6-carboxy-L-lysyl-D-alanyl-D-alanine (R04617, EC 6.3.2.10). Catalysed by MurE/MurF fusion protein: murE.
  L-Homoserine <=> L-Aspartate 4-semialdehyde. L-Homoserine + NAD+ <=> L-Aspartate 4-semialdehyde + NADH + H+ (R01773, EC 1.1.1.3). Catalysed by homoserine dehydrogenase: BB1926.
  L-Homoserine <=> L-Aspartate 4-semialdehyde. L-Homoserine + NADP+ <=> L-Aspartate 4-semialdehyde + NADPH + H+ (R01775, EC 1.1.1.3). Catalysed by homoserine dehydrogenase: BB1926.

This pathway is Lysine biosynthesis - Bordetella bronchiseptica RB50.
KEGG pathway bbr00300
Class: Metabolism > Amino acid metabolism

[Modules complete in this genome]
  Lysine biosynthesis, succinyl-DAP pathway, aspartate => lysine (M00016)
